One subsystem of AGORA2 Escherichia coli 5412, a genome-scale metabolic model of Escherichia coli 5412, version 2.01: 29 reactions and 32 genes.

- chorismate + L-glutamine -> 4-amino-4-deoxychorismate + L-glutamate in the cytosol. 4-amino-4-deoxychorismate synthase (EC 2.6.1.85), encoded by 1005561.3.2343_22.peg or 1005561.3.4105_21.peg. MetaNetX MNXR30623.
- 4-amino-4-deoxychorismate -> 4-Aminobenzoate + proton + Pyruvate in the cytosol. 4-aminobenzoate synthase (EC 4.1.3.38), encoded by 1005561.3.1395.peg. MetaNetX MNXR467.
- 2-Amino-4-hydroxy-6-hydroxymethyl-7,8-dihydropteridine + 4-Aminobenzoate -> Dihydropteroate + Water in the cytosol. dihydropteroate synthase (EC 2.5.1.15), encoded by (WP_000764731.1 or EC5412_RS06545) or WP_000445231.1. MetaNetX MNXR1587.
- ATP + Dihydropteroate + L-glutamate -> ADP + 7,8-Dihydrofolate + proton + hydrogenphosphate in the cytosol. dihydrofolate synthase (EC 6.3.2.12), encoded by 1005561.3.3043_11_19.peg. MetaNetX MNXR32670.
- 7,8-Dihydrofolate + Nicotinamide adenine dinucleotide phosphate <-> Folate + Nicotinamide adenine dinucleotide phosphate - reduced in the cytosol. dihydrofolate reductase (EC 1.5.1.3), encoded by EC5412_RS14875 or (EC5412_RS24530 or WP_000624373.1). MetaNetX MNXR2269.
- 7,8-Dihydrofolate + proton + Nicotinamide adenine dinucleotide phosphate - reduced <-> Nicotinamide adenine dinucleotide phosphate + 5,6,7,8-Tetrahydrofolate in the cytosol. Dihydrofolate Reductase (EC 1.5.1.3), encoded by 1005561.3.111_12.peg. Rhea 15012; KEGG R00939; MetaNetX MNXR97401.
- 5-formyltetrahydrofolate(2-) + L-glutamate <-> proton + N-Formyl-L-glutamate + 5,6,7,8-Tetrahydrofolate in the cytosol. 5-Formyltetrahydrofolate:L-glutamate N-formiminotransferase, encoded by EC5412_RS06055 or WP_000004459.1.
- ATP + L-glutamate + 5,6,7,8-Tetrahydrofolate -> ADP + proton + hydrogenphosphate + Tetrahydrofolyl-[Glu](2) in the cytosol. TetrahydrofolateL-glutamate gamma-ligase (ADP-forming) (EC 6.3.2.17), encoded by 1005561.3.3043_11_19.peg. MetaNetX MNXR82872.
- 5-Formiminotetrahydrofolate + L-glutamate <-> N-Formimidoyl-L-glutamate + proton + 5,6,7,8-Tetrahydrofolate in the cytosol. Glutamate formiminotransferase (EC 2.1.2.5) @ Glutamate formyltransferase, encoded by WP_000004459.1 or EC5412_RS06055. MetaNetX MNXR32839.
- Glycine + Nicotinamide adenine dinucleotide + 5,6,7,8-Tetrahydrofolate -> Carbon dioxide + 5,10-Methylenetetrahydrofolate + Nicotinamide adenine dinucleotide - reduced + Ammonium in the cytosol. Glycine Cleavage System (EC 2.1.2.10), encoded by EC5412_RS09850 or WP_001028618.1. MetaNetX MNXR83036.
- 5-Methyltetrahydrofolate + Nicotinamide adenine dinucleotide phosphate <-> 2 proton + 5,10-Methylenetetrahydrofolate + Nicotinamide adenine dinucleotide phosphate - reduced in the cytosol. methylenetetrahydrofolate reductase NADPH2 (EC 1.5.1.20), encoded by WP_001008791.1 or EC5412_RS02625. MetaNetX MNXR3645.
- 5,10-Methylenetetrahydrofolate + Nicotinamide adenine dinucleotide phosphate <-> 5,10-Methenyltetrahydrofolate + Nicotinamide adenine dinucleotide phosphate - reduced in the cytosol. Methylenetetrahydrofolate Dehydrogenase (NADP) (EC 1.5.1.5), encoded by EC5412_RS22040 and EC5412_RS22040. Rhea 22815; KEGG R01220; MetaNetX MNXR101749.
- 5-formyltetrahydrofolate(2-) + proton <-> Water + 5,10-Methenyltetrahydrofolate in the cytosol. aminomethyltransferase, encoded by EC5412_RS09850 or WP_001028618.1. MetaNetX MNXR2272.
- Water + 5,10-Methenyltetrahydrofolate <-> 10-Formyltetrahydrofolate + proton in the cytosol. Methenyltetrahydrofolate Cyclohydrolase (EC 3.5.4.9), encoded by EC5412_RS22040 and EC5412_RS22040. Rhea 23703; KEGG R01655; MetaNetX MNXR101748.
- 10-Formyltetrahydrofolate + ATP + 4 L-glutamate -> 10-formyltetrahydrofolate-[Glu](5) + ADP + 3 Water + proton + hydrogenphosphate in the cytosol. Folylpolyglutamate Synthetase (10Fthf) (EC 6.3.2.17), encoded by EC5412_RS10670 and EC5412_RS10670. MetaNetX MNXR81305.
- 10-Formyltetrahydrofolate + Water -> Formate + proton + 5,6,7,8-Tetrahydrofolate in the cytosol. formyltetrahydrofolate deformylase (EC 3.5.1.10), encoded by EC5412_RS17065 or WP_000555853.1. MetaNetX MNXR2317.
- N2-Formyl-N1-(5-phospho-D-ribosyl)glycinamide + 2 proton + 5,6,7,8-Tetrahydrofolate <-> N1-(5-Phospho-D-ribosyl)glycinamide + Water + 5,10-Methenyltetrahydrofolate in the cytosol. rxn03005, encoded by WP_001028618.1 or EC5412_RS09850.
- 2-Amino-4-hydroxy-6-hydroxymethyl-7,8-dihydropteridine diphosphate + 4-Aminobenzoate -> Dihydropteroate + Diphosphate in the cytosol. dihydropteroate synthase (EC 2.5.1.15), encoded by 1005561.3.3947.peg. MetaNetX MNXR69004.
- 7,8-dihydroneopterin 3-triphosphate(4-) + 3 Water -> Dihydroneopterin + 2 proton + 3 hydrogenphosphate in the cytosol. alkaline phosphatase (Dihydroneopterin) (EC 3.1.3.1), encoded by EC5412_RS22820 or WP_001301493.1. MetaNetX MNXR603.
- Dihydroneopterin -> 2-Amino-4-hydroxy-6-hydroxymethyl-7,8-dihydropteridine + glycolaldehyde in the cytosol. dihydroneopterin aldolase (EC 4.1.2.25), encoded by 1005561.3.3825_7.peg. MetaNetX MNXR1567.
- 2-Amino-4-hydroxy-6-hydroxymethyl-7,8-dihydropteridine + ATP -> 2-Amino-4-hydroxy-6-hydroxymethyl-7,8-dihydropteridine diphosphate + AMP + proton in the cytosol. 2-amino-4-hydroxy-6-hydroxymethyldihydropteridine diphosphokinase (EC 2.7.6.3), encoded by 1005561.3.207.peg. MetaNetX MNXR55638.
- meso-2,6-Diaminoheptanedioate + Water + Nicotinamide adenine dinucleotide phosphate <-> proton + L-2-Amino-6-oxopimelate + Nicotinamide adenine dinucleotide phosphate - reduced + Ammonium in the cytosol. Meso-diaminopimelate D-dehydrogenase (EC 1.4.1.16), encoded by 1005561.3.3565.peg. MetaNetX MNXR93769.
- 7,8-dihydroneopterin 3-triphosphate(4-) + Water -> Dihydroneopterin monophosphate + proton + Diphosphate in the cytosol. Dihydroneopterin triphosphate pyrophosphatase (EC 3.6.1.-), no gene assigned. MetaNetX MNXR1717.
- Dihydroneopterin monophosphate + Water -> Dihydroneopterin + hydrogenphosphate in the cytosol. Dihydroneopterin monophosphate dephosphorylase (EC 3.6.1.-), no gene assigned. MetaNetX MNXR1716.
- 5-formyltetrahydrofolate(2-) + ATP -> ADP + 5,10-Methenyltetrahydrofolate + hydrogenphosphate in the cytosol. 5-Formethyltetrahydrofolate Cyclo-Ligase (EC 6.3.3.2), encoded by EC5412_RS07840 or WP_000192748.1. Rhea 10491; KEGG R02301; MetaNetX MNXR99668.
- GTP + Water -> Formamidopyrimidine nucleoside triphosphate in the cytosol. GTP 7, 8-8, 9-Dihydrolase (EC 3.5.4.16), encoded by EC5412_RS11430 or (EC5412_RS03940 or WP_001065705.1). MetaNetX MNXR2834.
- Formamidopyrimidine nucleoside triphosphate + Water -> 2,5-Diaminopyrimidine nucleoside triphosphate + Formate + proton in the cytosol. Formamidopyrimidine Nucleoside Triphosphate 7, 8-8, 9-Dihydrolase (EC 3.5.4.16), encoded by EC5412_RS11430 or (EC5412_RS03940 or WP_001065705.1). MetaNetX MNXR85297.
- 2,5-Diaminopyrimidine nucleoside triphosphate -> 2,5-Diamino-6-(5-triphosphoryl-3,4-trihydroxy-2-oxopentyl)- amino-4-oxopyrimidine in the cytosol. GTP 7, 8-8, 9-Dihydrolase (EC 3.5.4.16), encoded by EC5412_RS11430 or (WP_001065705.1 or EC5412_RS03940). MetaNetX MNXR74388.
- 7,8-dihydroneopterin 3-triphosphate(4-) + Water -> 2,5-Diamino-6-(5-triphosphoryl-3,4-trihydroxy-2-oxopentyl)- amino-4-oxopyrimidine in the cytosol. 2-Amino-4-Hydroxy-6- (Erythro-1, 2, 3-Trihydroxypropyl) Dihydropteridine Triphosphate 7, 8-8, 9-Dihydrolase (EC 3.5.4.16), encoded by EC5412_RS11430 or (EC5412_RS03940 or WP_001065705.1). MetaNetX MNXR74304.

Subsystem: Folate metabolism